One subsystem of Carnobacterium_maltaromaticum_S39_bc39_testmultiplegenomes (TheMEMOLab/SalmonMicrobialGenomeAtlas_SMGA), a genome-scale metabolic model of Carnobacterium maltaromaticum: 137 reactions and 252 genes (part 2 of 2).
The model file names no subsystems; reactions are grouped by the subsystem or pathway that their identifiers have in BiGG, VMH, KEGG or MetaCyc, so a group may be only a fragment of its pathway.

- H+ [extracellular space] + L-Methionine [extracellular space] ⇌ H+ [cytosol] + L-Methionine [cytosol]. TRANS RXNBWI 115637cemaizeexpMET, encoded by unknown gene.
- ATP [cytosol] + H2O [cytosol] + Biotin [extracellular space] → ADP [cytosol] + Phosphate [cytosol] + H+ [cytosol] + Biotin [cytosol]. Biotin ABC transporter, encoded by Carnobacterium_maltaromaticum_S39_bc39__testmultiplegenomes.RAST.CDS.4454.
- Biotin [extracellular space] + H+ [extracellular space] ⇌ H+ [cytosol] + Biotin [cytosol]. Biotin uptake, encoded by unknown gene.
- D-Glucose [extracellular space] + Phosphoenolpyruvate [cytosol] → Pyruvate [cytosol] + D-Glucose 6-phosphate [cytosol]. D glucose transport via PEP Pyr PTS, encoded by Carnobacterium_maltaromaticum_S39_bc39__testmultiplegenomes.RAST.CDS.3239 or (Carnobacterium_maltaromaticum_S39_bc39__testmultiplegenomes.RAST.CDS.681 or Carnobacterium_maltaromaticum_S39_bc39__testmultiplegenomes.RAST.CDS.680) or (Carnobacterium_maltaromaticum_S39_bc39__testmultiplegenomes.RAST.CDS.2650 or Carnobacterium_maltaromaticum_S39_bc39__testmultiplegenomes.RAST.CDS.506 or Carnobacterium_maltaromaticum_S39_bc39__testmultiplegenomes.RAST.CDS.504 or Carnobacterium_maltaromaticum_S39_bc39__testmultiplegenomes.RAST.CDS.270 or Carnobacterium_maltaromaticum_S39_bc39__testmultiplegenomes.RAST.CDS.1138 or Carnobacterium_maltaromaticum_S39_bc39__testmultiplegenomes.RAST.CDS.4284 or Carnobacterium_maltaromaticum_S39_bc39__testmultiplegenomes.RAST.CDS.505) or Carnobacterium_maltaromaticum_S39_bc39__testmultiplegenomes.RAST.CDS.3240 or (Carnobacterium_maltaromaticum_S39_bc39__testmultiplegenomes.RAST.CDS.680 or Carnobacterium_maltaromaticum_S39_bc39__testmultiplegenomes.RAST.CDS.681).
- Folate [extracellular space] + H+ [extracellular space] ⇌ H+ [cytosol] + Folate [cytosol]. folate transport via proton simport, encoded by unknown gene.
- H+ [extracellular space] + L-Histidine [extracellular space] ⇌ H+ [cytosol] + L-Histidine [cytosol]. TRANS RXNBWI 115637cemaizeexpHIS, encoded by unknown gene.
- H+ [extracellular space] + L-Threonine [extracellular space] ⇌ H+ [cytosol] + L-Threonine [cytosol]. TRANS RXNBWI 115637cemaizeexpTHR, encoded by unknown gene.
- H+ [extracellular space] + L-Tyrosine [extracellular space] ⇌ H+ [cytosol] + L-Tyrosine [cytosol]. TRANS RXNBWI 115637cemaizeexpTYR (EC 2.A.3.1.-), encoded by unknown gene.
- L-Arginine [extracellular space] + H+ [extracellular space] ⇌ H+ [cytosol] + L-Arginine [cytosol]. TRANS RXNBWI 115637cemaizeexpARG, encoded by unknown gene.
- L-Arginine [extracellular space] + Ornithine [cytosol] ⇌ Ornithine [extracellular space] + L-Arginine [cytosol]. arginineornithine antiporter periplasm, encoded by Carnobacterium_maltaromaticum_S39_bc39__testmultiplegenomes.RAST.CDS.561 or Carnobacterium_maltaromaticum_S39_bc39__testmultiplegenomes.RAST.CDS.560 or Carnobacterium_maltaromaticum_S39_bc39__testmultiplegenomes.RAST.CDS.1411.
- H+ [extracellular space] + L-Lysine [cytosol] ⇌ H+ [cytosol] + L-Lysine [extracellular space]. L lysine transport out via proton antiport reversible, encoded by unknown gene.
- H+ [extracellular space] + L-Phenylalanine [extracellular space] ⇌ H+ [cytosol] + L-Phenylalanine [cytosol]. TRANS RXNBWI 115637cemaizeexpPHE (EC 2.A.3.1.-), encoded by unknown gene.
- H+ [extracellular space] + L-Serine [extracellular space] ⇌ H+ [cytosol] + L-Serine [cytosol]. TRANS RXNBWI 115637cemaizeexpSER (EC 2.A.42.-.-), encoded by unknown gene.
- H+ [extracellular space] + pnto_R [extracellular space] ⇌ H+ [cytosol] + pnto_R [cytosol]. Pantothenate reversible transport via proton symport, encoded by unknown gene.
- Nicotinate [extracellular space] ⇌ Nicotinate [cytosol]. Nicotinate transport Plasma membrane, encoded by unknown gene.
- H2O [extracellular space] ⇌ H2O [cytosol]. TRANS RXNBWI 115401cemaizeexpOH, encoded by Carnobacterium_maltaromaticum_S39_bc39__testmultiplegenomes.RAST.CDS.701.
- Ammonium [extracellular space] ⇌ Ammonium [cytosol]. TRANS RXN 173ce, encoded by Carnobacterium_maltaromaticum_S39_bc39__testmultiplegenomes.RAST.CDS.3194.
- CO2 [extracellular space] ⇌ CO2 [cytosol]. CO2 transporter via diffusion, encoded by unknown gene.
- O2 [extracellular space] → O2 [cytosol]. TRANS RXNAVI 26568ce, encoded by unknown gene.
- L-Alanine [extracellular space] + H+ [extracellular space] ⇌ H+ [cytosol] + L-Alanine [cytosol]. TRANS RXNBWI 115637cemaizeexpL ALPHA ALANINE, encoded by unknown gene.
- ATP [cytosol] + H2O [cytosol] + ARSENOBETAINE C5H11AsO2 [extracellular space] → ADP [cytosol] + Phosphate [cytosol] + H+ [cytosol] + ARSENOBETAINE C5H11AsO2 [cytosol]. arsenobetaine transport in via ABC system, encoded by (Carnobacterium_maltaromaticum_S39_bc39__testmultiplegenomes.RAST.CDS.2084 or Carnobacterium_maltaromaticum_S39_bc39__testmultiplegenomes.RAST.CDS.1502 or Carnobacterium_maltaromaticum_S39_bc39__testmultiplegenomes.RAST.CDS.1501 or Carnobacterium_maltaromaticum_S39_bc39__testmultiplegenomes.RAST.CDS.2083) and (Carnobacterium_maltaromaticum_S39_bc39__testmultiplegenomes.RAST.CDS.1500 or Carnobacterium_maltaromaticum_S39_bc39__testmultiplegenomes.RAST.CDS.2082) and (Carnobacterium_maltaromaticum_S39_bc39__testmultiplegenomes.RAST.CDS.2081 or Carnobacterium_maltaromaticum_S39_bc39__testmultiplegenomes.RAST.CDS.2080 or Carnobacterium_maltaromaticum_S39_bc39__testmultiplegenomes.RAST.CDS.1500).
- L-Asparagine [extracellular space] + H+ [extracellular space] ⇌ H+ [cytosol] + L-Asparagine [cytosol]. TRANS RXNBWI 115637cemaizeexpASN, encoded by unknown gene.
- H+ [cytosol] + Calcium [extracellular space] → H+ [extracellular space] + Calcium [cytosol]. calcium transport inout via proton antiporter (EC 2.A.19.-.-), encoded by unknown gene.
- ATP [cytosol] + H2O [cytosol] + Cadmium [cytosol] → ADP [cytosol] + Phosphate [cytosol] + H+ [cytosol] + Cadmium [extracellular space]. Cadmium translocating P type ATPase (EC 3.6.3.3, 3.6.3.46, 3.A.3.-.-), encoded by Carnobacterium_maltaromaticum_S39_bc39__testmultiplegenomes.RAST.CDS.1070 or Carnobacterium_maltaromaticum_S39_bc39__testmultiplegenomes.RAST.CDS.1093 or Carnobacterium_maltaromaticum_S39_bc39__testmultiplegenomes.RAST.CDS.3377 or Carnobacterium_maltaromaticum_S39_bc39__testmultiplegenomes.RAST.CDS.4337 or Carnobacterium_maltaromaticum_S39_bc39__testmultiplegenomes.RAST.CDS.4336 or Carnobacterium_maltaromaticum_S39_bc39__testmultiplegenomes.RAST.CDS.2099 or Carnobacterium_maltaromaticum_S39_bc39__testmultiplegenomes.RAST.CDS.46 or Carnobacterium_maltaromaticum_S39_bc39__testmultiplegenomes.RAST.CDS.2097 or Carnobacterium_maltaromaticum_S39_bc39__testmultiplegenomes.RAST.CDS.2098 or Carnobacterium_maltaromaticum_S39_bc39__testmultiplegenomes.RAST.CDS.4338 or Carnobacterium_maltaromaticum_S39_bc39__testmultiplegenomes.RAST.CDS.3378.
- ATP [cytosol] + H2O [cytosol] + alaasp [extracellular space] → ADP [cytosol] + Phosphate [cytosol] + H+ [cytosol] + alaasp [cytosol]. oligopeptide transporting ATPase (EC 3.6.3.23, 3.A.1.5.-), encoded by Carnobacterium_maltaromaticum_S39_bc39__testmultiplegenomes.RAST.CDS.3435.
- ATP [cytosol] + H2O [cytosol] + L glycinylglutamate [extracellular space] → ADP [cytosol] + Phosphate [cytosol] + H+ [cytosol] + L glycinylglutamate [cytosol]. Dipeptide transport via ABC system gly glu, encoded by Carnobacterium_maltaromaticum_S39_bc39__testmultiplegenomes.RAST.CDS.3435.
- ATP [cytosol] + H2O [cytosol] + L Glycinylmethionine [extracellular space] → ADP [cytosol] + Phosphate [cytosol] + H+ [cytosol] + L Glycinylmethionine [cytosol]. oligopeptide transporting ATPase (EC 3.6.3.23, 3.A.1.5.-), encoded by Carnobacterium_maltaromaticum_S39_bc39__testmultiplegenomes.RAST.CDS.3435.
- ATP [cytosol] + H2O [cytosol] + metala [extracellular space] → ADP [cytosol] + Phosphate [cytosol] + H+ [cytosol] + metala [cytosol]. Dipeptide transport via ABC system met ala, encoded by Carnobacterium_maltaromaticum_S39_bc39__testmultiplegenomes.RAST.CDS.3435.
- ATP [cytosol] + H2O [cytosol] + glyasp [extracellular space] → ADP [cytosol] + Phosphate [cytosol] + H+ [cytosol] + glyasp [cytosol]. oligopeptide transporting ATPase (EC 3.6.3.23), encoded by Carnobacterium_maltaromaticum_S39_bc39__testmultiplegenomes.RAST.CDS.3435.
- ATP [cytosol] + H2O [cytosol] + Glycylproline [extracellular space] → ADP [cytosol] + Phosphate [cytosol] + H+ [cytosol] + Glycylproline [cytosol]. Dipeptide transport via ABC system gly pro L, encoded by Carnobacterium_maltaromaticum_S39_bc39__testmultiplegenomes.RAST.CDS.3435.
- ATP [cytosol] + H2O [cytosol] + Cys Gly [extracellular space] → ADP [cytosol] + Phosphate [cytosol] + H+ [cytosol] + Cys Gly [cytosol]. oligopeptide transporting ATPase (EC 3.6.3.23, 3.A.1.5.-), encoded by Carnobacterium_maltaromaticum_S39_bc39__testmultiplegenomes.RAST.CDS.3435.
- ATP [cytosol] + H2O [cytosol] + alagln [extracellular space] → ADP [cytosol] + Phosphate [cytosol] + H+ [cytosol] + alagln [cytosol]. oligopeptide transporting ATPase (EC 3.6.3.23, 3.A.1.5.-), encoded by Carnobacterium_maltaromaticum_S39_bc39__testmultiplegenomes.RAST.CDS.3435.
- ATP [cytosol] + H2O [cytosol] + alaglu [extracellular space] → ADP [cytosol] + Phosphate [cytosol] + H+ [cytosol] + alaglu [cytosol]. Dipeptide transport via ABC system ala glu, encoded by Carnobacterium_maltaromaticum_S39_bc39__testmultiplegenomes.RAST.CDS.3435.
- ATP [cytosol] + H2O [cytosol] + L-alanylglycine [extracellular space] → ADP [cytosol] + Phosphate [cytosol] + H+ [cytosol] + L-alanylglycine [cytosol]. oligopeptide transporting ATPase (EC 3.6.3.23, 3.A.1.5.-), encoded by Carnobacterium_maltaromaticum_S39_bc39__testmultiplegenomes.RAST.CDS.3435.
- ATP [cytosol] + H2O [cytosol] + L alaninylhistidine [extracellular space] → ADP [cytosol] + Phosphate [cytosol] + H+ [cytosol] + L alaninylhistidine [cytosol]. oligopeptide transporting ATPase (EC 3.6.3.23, 3.A.1.5.-), encoded by Carnobacterium_maltaromaticum_S39_bc39__testmultiplegenomes.RAST.CDS.3435.
- ATP [cytosol] + H2O [cytosol] + L alaninylleucine [extracellular space] → ADP [cytosol] + Phosphate [cytosol] + H+ [cytosol] + L alaninylleucine [cytosol]. oligopeptide transporting ATPase (EC 3.6.3.23, 3.A.1.5.-), encoded by Carnobacterium_maltaromaticum_S39_bc39__testmultiplegenomes.RAST.CDS.3435.
- ATP [cytosol] + H2O [cytosol] + L alaninylthreonine [extracellular space] → ADP [cytosol] + Phosphate [cytosol] + H+ [cytosol] + L alaninylthreonine [cytosol]. Dipeptide transport via ABC system ala thr, encoded by Carnobacterium_maltaromaticum_S39_bc39__testmultiplegenomes.RAST.CDS.3435.
- ATP [cytosol] + H2O [cytosol] + glyasn [extracellular space] → ADP [cytosol] + Phosphate [cytosol] + H+ [cytosol] + glyasn [cytosol]. Dipeptide transport via ABC system gly asn, encoded by Carnobacterium_maltaromaticum_S39_bc39__testmultiplegenomes.RAST.CDS.3435.
- ATP [cytosol] + H2O [cytosol] + L glycinylglutamine [extracellular space] → ADP [cytosol] + Phosphate [cytosol] + H+ [cytosol] + L glycinylglutamine [cytosol]. oligopeptide transporting ATPase (EC 3.6.3.23, 3.A.1.5.-), encoded by Carnobacterium_maltaromaticum_S39_bc39__testmultiplegenomes.RAST.CDS.3435.
- Ethanolamine [extracellular space] + H+ [extracellular space] ⇌ H+ [cytosol] + Ethanolamine [cytosol]. ethanolamine transport inout via proton symport (EC 2.A.3.5.-), encoded by Carnobacterium_maltaromaticum_S39_bc39__testmultiplegenomes.RAST.CDS.777.
- Formate [extracellular space] + H+ [extracellular space] ⇌ H+ [cytosol] + Formate [cytosol]. formate transport in via proton symport, encoded by Carnobacterium_maltaromaticum_S39_bc39__testmultiplegenomes.RAST.CDS.4062.
- D-Gluconate [extracellular space] + H+ [extracellular space] ⇌ H+ [cytosol] + D-Gluconate [cytosol]. D gluconate transport via proton symport reversible, encoded by Carnobacterium_maltaromaticum_S39_bc39__testmultiplegenomes.RAST.CDS.909 or Carnobacterium_maltaromaticum_S39_bc39__testmultiplegenomes.RAST.CDS.908 or Carnobacterium_maltaromaticum_S39_bc39__testmultiplegenomes.RAST.CDS.910.
- Glycine [extracellular space] + H+ [extracellular space] ⇌ H+ [cytosol] + Glycine [cytosol]. TRANS RXNBWI 115637cemaizeexpGLY (EC 2.A.3.1.-), encoded by unknown gene.
- H+ [extracellular space] + L-Malate [extracellular space] ⇌ H+ [cytosol] + L-Malate [cytosol]. Maltose permease MAL31 (EC 2.A.56.-.-), encoded by Carnobacterium_maltaromaticum_S39_bc39__testmultiplegenomes.RAST.CDS.226.
- ATP [cytosol] + H2O [cytosol] + L-Methionine Sulfoxide [extracellular space] → ADP [cytosol] + Phosphate [cytosol] + H+ [cytosol] + L-Methionine Sulfoxide [cytosol]. L methionine S oxide transport via ABC system, encoded by (Carnobacterium_maltaromaticum_S39_bc39__testmultiplegenomes.RAST.CDS.3967 or Carnobacterium_maltaromaticum_S39_bc39__testmultiplegenomes.RAST.CDS.1420 or Carnobacterium_maltaromaticum_S39_bc39__testmultiplegenomes.RAST.CDS.3968) and (Carnobacterium_maltaromaticum_S39_bc39__testmultiplegenomes.RAST.CDS.1421 or Carnobacterium_maltaromaticum_S39_bc39__testmultiplegenomes.RAST.CDS.3970 or Carnobacterium_maltaromaticum_S39_bc39__testmultiplegenomes.RAST.CDS.3969 or Carnobacterium_maltaromaticum_S39_bc39__testmultiplegenomes.RAST.CDS.440).
- ATP [cytosol] + H2O [cytosol] + L-methionine-R-sulfoxide [extracellular space] → ADP [cytosol] + Phosphate [cytosol] + H+ [cytosol] + L-methionine-R-sulfoxide [cytosol]. L methionine R oxide transport via ABC system, encoded by (Carnobacterium_maltaromaticum_S39_bc39__testmultiplegenomes.RAST.CDS.3969 or Carnobacterium_maltaromaticum_S39_bc39__testmultiplegenomes.RAST.CDS.440 or Carnobacterium_maltaromaticum_S39_bc39__testmultiplegenomes.RAST.CDS.1421 or Carnobacterium_maltaromaticum_S39_bc39__testmultiplegenomes.RAST.CDS.3970) and (Carnobacterium_maltaromaticum_S39_bc39__testmultiplegenomes.RAST.CDS.1420 or Carnobacterium_maltaromaticum_S39_bc39__testmultiplegenomes.RAST.CDS.3967 or Carnobacterium_maltaromaticum_S39_bc39__testmultiplegenomes.RAST.CDS.3968).
- H+ [extracellular space] + Manganese [extracellular space] → H+ [cytosol] + Manganese [cytosol]. manganese transport in via proton symport (EC 2.A.55.-.-), encoded by Carnobacterium_maltaromaticum_S39_bc39__testmultiplegenomes.RAST.CDS.2426 or Carnobacterium_maltaromaticum_S39_bc39__testmultiplegenomes.RAST.CDS.2427 or Carnobacterium_maltaromaticum_S39_bc39__testmultiplegenomes.RAST.CDS.2428.
- H+ [extracellular space] + L-Proline [extracellular space] ⇌ H+ [cytosol] + L-Proline [cytosol]. TRANS RXNBWI 115637cemaizeexpPRO, encoded by unknown gene.
- H+ [extracellular space] + Riboflavin [extracellular space] ⇌ H+ [cytosol] + Riboflavin [cytosol]. riboflavin transport in via proton symport, encoded by Carnobacterium_maltaromaticum_S39_bc39__testmultiplegenomes.RAST.CDS.2248.
- H+ [extracellular space] + Sulfate [extracellular space] ⇌ H+ [cytosol] + Sulfate [cytosol]. sulfate transport in via proton symport (EC 2.A.53.-.-), encoded by Carnobacterium_maltaromaticum_S39_bc39__testmultiplegenomes.RAST.CDS.2407 or Carnobacterium_maltaromaticum_S39_bc39__testmultiplegenomes.RAST.CDS.2409 or Carnobacterium_maltaromaticum_S39_bc39__testmultiplegenomes.RAST.CDS.2408.
- H+ [extracellular space] + L-Tryptophan [extracellular space] ⇌ H+ [cytosol] + L-Tryptophan [cytosol]. TRANS RXNBWI 115637cemaizeexpTRP (EC 2.A.3.1.-), encoded by unknown gene.
- Urea [extracellular space] ⇌ Urea [cytosol]. TRANS RXN4LZ 7041ce, encoded by Carnobacterium_maltaromaticum_S39_bc39__testmultiplegenomes.RAST.CDS.1398.
- Allantoin [extracellular space] + H+ [extracellular space] ⇌ H+ [cytosol] + Allantoin [cytosol]. allantoin transport in via proton symport, encoded by Carnobacterium_maltaromaticum_S39_bc39__testmultiplegenomes.RAST.CDS.460 or Carnobacterium_maltaromaticum_S39_bc39__testmultiplegenomes.RAST.CDS.461.
- H+ [extracellular space] + Stachyose [extracellular space] → H+ [cytosol] + Stachyose [cytosol]. TRANS RXNAVI 26524cebrachyexpCPD 170, encoded by unknown gene.
- 1,2-Diacyl-sn-glycerol (dioctadecanoyl, n-C18:0) [extracellular space] → 1,2-Diacyl-sn-glycerol (dioctadecanoyl, n-C18:0) [cytosol]. 1 2 diacylglycerol transport via flipping periplasm to cytoplasm n C18 0, encoded by unknown gene.
- ATP [cytosol] + H2O [cytosol] + Cob(I)alamin [extracellular space] ⇌ ADP [cytosol] + Phosphate [cytosol] + H+ [cytosol] + Cob(I)alamin [cytosol]. ABC 5 RXNcp (EC 3.6.3.33), encoded by unknown gene.
- H+ [cytosol] + 2 Chloride [extracellular space] → H+ [extracellular space] + 2 Chloride [cytosol]. Chlorideproton antiport, encoded by unknown gene.
- Co2+ [cytosol] ⇌ Co2+ [extracellular space]. cobalt Co plus 2 transport via diffusion extracellular to periplasm, encoded by Carnobacterium_maltaromaticum_S39_bc39__testmultiplegenomes.RAST.CDS.2994 or Carnobacterium_maltaromaticum_S39_bc39__testmultiplegenomes.RAST.CDS.2996 or Carnobacterium_maltaromaticum_S39_bc39__testmultiplegenomes.RAST.CDS.2995 or Carnobacterium_maltaromaticum_S39_bc39__testmultiplegenomes.RAST.CDS.4550 or Carnobacterium_maltaromaticum_S39_bc39__testmultiplegenomes.RAST.CDS.347 or Carnobacterium_maltaromaticum_S39_bc39__testmultiplegenomes.RAST.CDS.4549 or Carnobacterium_maltaromaticum_S39_bc39__testmultiplegenomes.RAST.CDS.4551.
- Ethanol [cytosol] → Ethanol [extracellular space]. ethanol transport via diffusion extracellular to periplasm, encoded by unknown gene.
- Fe2+ [cytosol] ⇌ Fe2+ [extracellular space]. iron II transport via diffusion extracellular to periplasm, encoded by Carnobacterium_maltaromaticum_S39_bc39__testmultiplegenomes.RAST.CDS.2833 or Carnobacterium_maltaromaticum_S39_bc39__testmultiplegenomes.RAST.CDS.2834.
- Hydrogen [cytosol] ⇌ Hydrogen [extracellular space]. hydrogen transport via diffusion extracellular to periplasm, encoded by unknown gene.
- ATP [cytosol] + H2O [cytosol] + Mercury charged 2 [cytosol] → ADP [cytosol] + Phosphate [cytosol] + H+ [cytosol] + Mercury charged 2 [extracellular space]. Mercury Hg plus 2 ABC transporter periplasm, encoded by Carnobacterium_maltaromaticum_S39_bc39__testmultiplegenomes.RAST.CDS.2098 or Carnobacterium_maltaromaticum_S39_bc39__testmultiplegenomes.RAST.CDS.2097 or Carnobacterium_maltaromaticum_S39_bc39__testmultiplegenomes.RAST.CDS.46 or Carnobacterium_maltaromaticum_S39_bc39__testmultiplegenomes.RAST.CDS.3378 or Carnobacterium_maltaromaticum_S39_bc39__testmultiplegenomes.RAST.CDS.4338 or Carnobacterium_maltaromaticum_S39_bc39__testmultiplegenomes.RAST.CDS.4337 or Carnobacterium_maltaromaticum_S39_bc39__testmultiplegenomes.RAST.CDS.1093 or Carnobacterium_maltaromaticum_S39_bc39__testmultiplegenomes.RAST.CDS.1070 or Carnobacterium_maltaromaticum_S39_bc39__testmultiplegenomes.RAST.CDS.3377 or Carnobacterium_maltaromaticum_S39_bc39__testmultiplegenomes.RAST.CDS.2099 or Carnobacterium_maltaromaticum_S39_bc39__testmultiplegenomes.RAST.CDS.4336.
- 2 H+ [cytosol] + Hydrogen [cytosol] + Ubiquinone-8 [cytosol] → 2 H+ [extracellular space] + Ubiquinol-8 [cytosol]. hydrogenase ubiquinone 8 2 protons periplasm (EC 1.18.99.1), encoded by Carnobacterium_maltaromaticum_S39_bc39__testmultiplegenomes.RAST.CDS.1344 or Carnobacterium_maltaromaticum_S39_bc39__testmultiplegenomes.RAST.CDS.1345.
- H+ [extracellular space] + Thiamin [extracellular space] ⇌ H+ [cytosol] + Thiamin [cytosol]. Thiamine transporter, encoded by unknown gene.
- L-Cysteine [extracellular space] + H+ [extracellular space] ⇌ H+ [cytosol] + L-Cysteine [cytosol]. TRANS RXNBWI 115637cemaizeexpCYS, encoded by unknown gene.
- S-Adenosyl-L-methionine [extracellular space] + H+ [extracellular space] ⇌ H+ [cytosol] + S-Adenosyl-L-methionine [cytosol]. S adenosylmethionine permease SAM3, encoded by unknown gene.
- 5-Amino-4-oxopentanoate [extracellular space] + H+ [extracellular space] → H+ [cytosol] + 5-Amino-4-oxopentanoate [cytosol]. GABA specific permease, encoded by unknown gene.
- 2.8 H+ [extracellular space] + NAD+ [cytosol] + 2-Demethylmenaquinol 8 [cytosol] → 3.8 H+ [cytosol] + NADH [cytosol] + 2-Demethylmenaquinone 8 [cytosol]. NADH dehydrogenase demethylmenaquinone 8 28 protons (EC 1.6.5.3), encoded by unknown gene.
- H+ [extracellular space] + Tetradecanoate (n-C14:0) [extracellular space] → H+ [cytosol] + Tetradecanoate (n-C14:0) [cytosol]. Tetradecanoate transport via proton symport, encoded by unknown gene.
- ATP [cytosol] + H2O [cytosol] + Pb [cytosol] → ADP [cytosol] + Phosphate [cytosol] + H+ [cytosol] + Pb [extracellular space]. Lead Pb plus 2 ABC transporter, encoded by Carnobacterium_maltaromaticum_S39_bc39__testmultiplegenomes.RAST.CDS.4338 or Carnobacterium_maltaromaticum_S39_bc39__testmultiplegenomes.RAST.CDS.3378 or Carnobacterium_maltaromaticum_S39_bc39__testmultiplegenomes.RAST.CDS.2098 or Carnobacterium_maltaromaticum_S39_bc39__testmultiplegenomes.RAST.CDS.46 or Carnobacterium_maltaromaticum_S39_bc39__testmultiplegenomes.RAST.CDS.2097 or Carnobacterium_maltaromaticum_S39_bc39__testmultiplegenomes.RAST.CDS.2099 or Carnobacterium_maltaromaticum_S39_bc39__testmultiplegenomes.RAST.CDS.4336 or Carnobacterium_maltaromaticum_S39_bc39__testmultiplegenomes.RAST.CDS.1070 or Carnobacterium_maltaromaticum_S39_bc39__testmultiplegenomes.RAST.CDS.3377 or Carnobacterium_maltaromaticum_S39_bc39__testmultiplegenomes.RAST.CDS.1093 or Carnobacterium_maltaromaticum_S39_bc39__testmultiplegenomes.RAST.CDS.4337.
- Methane [extracellular space] ⇌ Methane [cytosol]. Methane Transport, encoded by unknown gene.
- Methanol [extracellular space] ⇌ Methanol [cytosol]. Methanol diffusion, encoded by unknown gene.
- Pyridoxal [extracellular space] ⇌ Pyridoxal [cytosol]. Pyridoxal transport, encoded by unknown gene.
- ATP [cytosol] + H2O [cytosol] + glycys [extracellular space] → ADP [cytosol] + Phosphate [cytosol] + H+ [cytosol] + glycys [cytosol]. Gly Cys ABC transporters (EC 3.A.1.5.-), encoded by Carnobacterium_maltaromaticum_S39_bc39__testmultiplegenomes.RAST.CDS.3210 or Carnobacterium_maltaromaticum_S39_bc39__testmultiplegenomes.RAST.CDS.3435 or Carnobacterium_maltaromaticum_S39_bc39__testmultiplegenomes.RAST.CDS.3209.
- ATP [cytosol] + H2O [cytosol] + Glycylleucine [extracellular space] → ADP [cytosol] + Phosphate [cytosol] + H+ [cytosol] + Glycylleucine [cytosol]. Gly Leu ABC transporters (EC 3.A.1.5.-), encoded by Carnobacterium_maltaromaticum_S39_bc39__testmultiplegenomes.RAST.CDS.3435.
- ATP [cytosol] + H2O [cytosol] + Glycylphenylalanine [extracellular space] → ADP [cytosol] + Phosphate [cytosol] + H+ [cytosol] + Glycylphenylalanine [cytosol]. Gly Phe ABC transporters (EC 3.A.1.5.-), encoded by Carnobacterium_maltaromaticum_S39_bc39__testmultiplegenomes.RAST.CDS.3435.
- ATP [cytosol] + H2O [cytosol] + glytyr [extracellular space] → ADP [cytosol] + Phosphate [cytosol] + H+ [cytosol] + glytyr [cytosol]. Gly Try ABC transporters (EC 3.A.1.5.-), encoded by Carnobacterium_maltaromaticum_S39_bc39__testmultiplegenomes.RAST.CDS.3435.
- S-Ribosyl-L-homocysteine [cytosol] → S-Ribosyl-L-homocysteine [extracellular space]. S Adenosyl L homocysteine transporter, encoded by unknown gene.
- ATP [cytosol] + H2O [cytosol] + Sucrose [extracellular space] → ADP [cytosol] + Phosphate [cytosol] + H+ [cytosol] + Sucrose [cytosol]. ATP phosphohydrolase disaccharide importing (EC 3.6.3.18), encoded by Carnobacterium_maltaromaticum_S39_bc39__testmultiplegenomes.RAST.CDS.95 or Carnobacterium_maltaromaticum_S39_bc39__testmultiplegenomes.RAST.CDS.96 or Carnobacterium_maltaromaticum_S39_bc39__testmultiplegenomes.RAST.CDS.94.
- ATP [cytosol] + H2O [cytosol] + Spermidine [extracellular space] → ADP [cytosol] + Phosphate [cytosol] + H+ [cytosol] + Spermidine [cytosol]. spermidine transport via ABC system (EC 3.6.3.31), encoded by (Carnobacterium_maltaromaticum_S39_bc39__testmultiplegenomes.RAST.CDS.719 or Carnobacterium_maltaromaticum_S39_bc39__testmultiplegenomes.RAST.CDS.6) or (Carnobacterium_maltaromaticum_S39_bc39__testmultiplegenomes.RAST.CDS.4 or Carnobacterium_maltaromaticum_S39_bc39__testmultiplegenomes.RAST.CDS.720) or (Carnobacterium_maltaromaticum_S39_bc39__testmultiplegenomes.RAST.CDS.717 or Carnobacterium_maltaromaticum_S39_bc39__testmultiplegenomes.RAST.CDS.5) or (Carnobacterium_maltaromaticum_S39_bc39__testmultiplegenomes.RAST.CDS.7 or Carnobacterium_maltaromaticum_S39_bc39__testmultiplegenomes.RAST.CDS.718).
- H+ [extracellular space] + Spermidine [cytosol] ⇌ H+ [cytosol] + Spermidine [extracellular space]. spermidine transport in via proton antiport, encoded by unknown gene.
- Potassium [cytosol] → Potassium [extracellular space]. TRANS RXN 187ce (EC 1.A.1.-.-), encoded by Carnobacterium_maltaromaticum_S39_bc39__testmultiplegenomes.RAST.CDS.3062.
- H+ [extracellular space] + Potassium [extracellular space] ⇌ H+ [cytosol] + Potassium [cytosol]. TRANS RXN 3ce (EC 2.A.37.-.-), encoded by Carnobacterium_maltaromaticum_S39_bc39__testmultiplegenomes.RAST.CDS.4155 or Carnobacterium_maltaromaticum_S39_bc39__testmultiplegenomes.RAST.CDS.4154.
- ATP [cytosol] + H2O [cytosol] + Potassium [extracellular space] → ADP [cytosol] + Phosphate [cytosol] + H+ [cytosol] + Potassium [cytosol]. K plus importing ATPase (EC 3.6.3.10, 3.6.3.12, 7.2.2.d), encoded by Carnobacterium_maltaromaticum_S39_bc39__testmultiplegenomes.RAST.CDS.1033 or Carnobacterium_maltaromaticum_S39_bc39__testmultiplegenomes.RAST.CDS.1034 or (Carnobacterium_maltaromaticum_S39_bc39__testmultiplegenomes.RAST.CDS.1029 or Carnobacterium_maltaromaticum_S39_bc39__testmultiplegenomes.RAST.CDS.1030 or Carnobacterium_maltaromaticum_S39_bc39__testmultiplegenomes.RAST.CDS.1031).
- H+ [cytosol] + L-Glutamate [cytosol] → L-Glutamate [extracellular space] + H+ [extracellular space]. TRANS RXNBWI 115637cemaizeexpGLT, encoded by unknown gene.
- L-Glutamate [extracellular space] + Sodium [extracellular space] ⇌ L-Glutamate [cytosol] + Sodium [cytosol]. Na plus glutamate symport, encoded by Carnobacterium_maltaromaticum_S39_bc39__testmultiplegenomes.RAST.CDS.1299 or Carnobacterium_maltaromaticum_S39_bc39__testmultiplegenomes.RAST.CDS.1560 or Carnobacterium_maltaromaticum_S39_bc39__testmultiplegenomes.RAST.CDS.1300.
- L-Glutamate [extracellular space] + 4-Aminobutanoate [cytosol] ⇌ 4-Aminobutanoate [extracellular space] + L-Glutamate [cytosol]. TRANS RXN 261cp, encoded by Carnobacterium_maltaromaticum_S39_bc39__testmultiplegenomes.RAST.CDS.655 or Carnobacterium_maltaromaticum_S39_bc39__testmultiplegenomes.RAST.CDS.133.
- ATP [cytosol] + H2O [cytosol] + Copper [cytosol] → ADP [cytosol] + Phosphate [cytosol] + H+ [cytosol] + Copper [extracellular space]. Copper transporting ATPase (EC 3.6.3.-, 3.6.3.4, 3.A.3.-.-), encoded by Carnobacterium_maltaromaticum_S39_bc39__testmultiplegenomes.RAST.CDS.2099 or Carnobacterium_maltaromaticum_S39_bc39__testmultiplegenomes.RAST.CDS.4336 or Carnobacterium_maltaromaticum_S39_bc39__testmultiplegenomes.RAST.CDS.4337 or Carnobacterium_maltaromaticum_S39_bc39__testmultiplegenomes.RAST.CDS.3377 or Carnobacterium_maltaromaticum_S39_bc39__testmultiplegenomes.RAST.CDS.1070 or Carnobacterium_maltaromaticum_S39_bc39__testmultiplegenomes.RAST.CDS.1093 or Carnobacterium_maltaromaticum_S39_bc39__testmultiplegenomes.RAST.CDS.3378 or Carnobacterium_maltaromaticum_S39_bc39__testmultiplegenomes.RAST.CDS.4338 or Carnobacterium_maltaromaticum_S39_bc39__testmultiplegenomes.RAST.CDS.2098 or Carnobacterium_maltaromaticum_S39_bc39__testmultiplegenomes.RAST.CDS.2097 or Carnobacterium_maltaromaticum_S39_bc39__testmultiplegenomes.RAST.CDS.46.
- ATP [cytosol] + H2O [cytosol] + Copper [extracellular space] → ADP [cytosol] + Phosphate [cytosol] + H+ [cytosol] + Copper [cytosol]. Copper transport via ABC system, encoded by Carnobacterium_maltaromaticum_S39_bc39__testmultiplegenomes.RAST.CDS.3377 or Carnobacterium_maltaromaticum_S39_bc39__testmultiplegenomes.RAST.CDS.1070 or Carnobacterium_maltaromaticum_S39_bc39__testmultiplegenomes.RAST.CDS.1093 or Carnobacterium_maltaromaticum_S39_bc39__testmultiplegenomes.RAST.CDS.4337 or Carnobacterium_maltaromaticum_S39_bc39__testmultiplegenomes.RAST.CDS.2099 or Carnobacterium_maltaromaticum_S39_bc39__testmultiplegenomes.RAST.CDS.4336 or Carnobacterium_maltaromaticum_S39_bc39__testmultiplegenomes.RAST.CDS.2098 or Carnobacterium_maltaromaticum_S39_bc39__testmultiplegenomes.RAST.CDS.46 or Carnobacterium_maltaromaticum_S39_bc39__testmultiplegenomes.RAST.CDS.2097 or Carnobacterium_maltaromaticum_S39_bc39__testmultiplegenomes.RAST.CDS.4338 or Carnobacterium_maltaromaticum_S39_bc39__testmultiplegenomes.RAST.CDS.3378.
- Magnesium [cytosol] ⇌ Magnesium [extracellular space]. TRANS RXN 141ce (EC 1.A.35.-.-), encoded by Carnobacterium_maltaromaticum_S39_bc39__testmultiplegenomes.RAST.CDS.2996 or Carnobacterium_maltaromaticum_S39_bc39__testmultiplegenomes.RAST.CDS.2995 or Carnobacterium_maltaromaticum_S39_bc39__testmultiplegenomes.RAST.CDS.2994 or Carnobacterium_maltaromaticum_S39_bc39__testmultiplegenomes.RAST.CDS.4551 or Carnobacterium_maltaromaticum_S39_bc39__testmultiplegenomes.RAST.CDS.4550 or Carnobacterium_maltaromaticum_S39_bc39__testmultiplegenomes.RAST.CDS.4549 or Carnobacterium_maltaromaticum_S39_bc39__testmultiplegenomes.RAST.CDS.347.
- ATP [cytosol] + H2O [cytosol] + Magnesium [extracellular space] → ADP [cytosol] + Phosphate [cytosol] + H+ [cytosol] + Magnesium [cytosol]. Mg2 plus importing ATPase (EC 3.6.3.2, 7.2.2.m), encoded by unknown gene.

Subsystem: Transport